260223_iJN1463_updated_6 (AzizBenA/iJN1463_plastic_producer): Exchange and demand reactions
Organism: Pseudomonas putida KT2440
345 reactions.

Boundary reactions, extracellular space, leaves the system: 1,2-Diacyl-sn-glycerol (dihexadecanoyl, n-C16:0); 1,2-Diacyl-sn-glycerol (dioctadecanoyl, n-C18:0); 1 3 Diaminopropane; 1,5-Diaminopentane; 1 Acyl sn glycerol hexadecanoate; 1 Acyl sn glycerol octadecanoate; 1 Acyl sn glycerol nC181d9; 1 Acyl sn glycerol nC182d9d12; 2,5-diketo-D-gluconate; Meso-2,6-Diaminoheptanedioate; 2-Aminoethylphosphonate; 2-Dehydro-3-deoxy-D-gluconate; 2-Dehydro-D-gluconate; N 2 methyl 3 5 dinitrophenyl 4 methyl 3 5 dinitroaniline; 3,4-Dihydroxybenzoate; 3,4-Dihydroxy-trans-cinnamate; 3,4-Dihydroxy-L-phenylalanine; N N bis 3 5 dinitrotolyl amine; 3 Hydroxy 4 acetylthiobutanoic acid; 3-Methylbutanoic acid; R R 2 3 Butanediol; Biotin; Butanesulfonate; Benzoate; L-Carnosine; Catechol; Cobinamide; Cob(I)alamin; Cadmium; Cellulose (n=4 repeating units); Cys Gly; Choline sulfate; Chorismate; Trans-Cinnamate; Citrate; Chloramphenicol; Carboxymycobactin T (R=8 carbon, final carbon is carboxyl group); Carbon monoxide; Coniferol; Creatine cytosol; L-Carnitine; Chromite; Chromate; Creatinine; Cytosine; Cu+; Hydrogen cyanide; D-Cysteine; L-Cysteine; 1 2 Diacyl sn glycerol nC181d9; 1 2 Diacyl sn glycerol nC182d9d12; Decanoate (n-C10:0); Dodecanoate (n-C12:0); 1 4 Diguanidinobutane; Dimmer of D mannuronate; N,N-Dimethylglycine; Dimethyl sulfone; Dopamine; L Ectoine; Enterochelin; Ethanolamine; Ethanesulfonate; Ethanol; Formaldehyde; Iron(III) chelated carboxymycobactin T (R=8 carbon, final carbon is carboxyl group); Iron (Fe3+); Fe(III)dicitrate; Iron III chelated mycobactin T; Ferrypyoverdine; Ferrypyoverdine P putida KT2440 specific; Ferrichrome; Ferrichrome minus Fe(III); Fe-enterobactin; Generic ferrioxamine-Fe-III; Ferroxamine minus Fe(3); Ferulate; Formate; D-Fructose; Fumarate; Gallic acid; D-Galactarate; D-Galacturonate; D-Gluconate; D-Glucarate; D-Glucuronate; L-Glutamine; L-Glutamate; Glutarate; Glycine; D-Glyceraldehyde; Glycine betaine; (R)-Glycerate; Glycolate; Glycol; L glycinylglutamine; L glycinylglutamate; Glycylglycine; L Glycinylmethionine; Glycylphenylalanine; L glycinylserine; Guanine; Guanidinoacetate; Delta Guanidinovaleric acid; Hydrogen peroxide; Hydrogen sulfide; L-Homocysteine; Hexadecanoate (n-C16:0); Hexadecenoate (n-C16:1); Mercury charged 2; Homogentisate; L-Histidine; L histidinylglycine; L histidinylhistidine; L-Homoserine; Heptanoate; Hexanoate (n-C6:0); Hypoxanthine; Isocitrate; L-Isoleucine; Indole 3 acetate; Indole; Inosine; D-Lactate; L-Lactate; D Leucine; L-Leucine; Leucylleucine; Linoleic acid (all cis C18:2) n-6; Lipopolysacharide LPS from P putida KT2440; D-Lysine; L-Lysine; M-Xylene; D-Malate; D-Mannose; D Mannuronate; Mycobactin T; Methanol; L-Methionine; S-Methyl-L-methionine; Methanesulfonate; Nicotinate; Nitrite; Nitrate; Nitric oxide; Nonanoate; O methyltoluene; Oxaloacetate; Octadecanoate (n-C18:0); Octadecenoate (n-C18:1); Octanoate (n-C8:0).

Boundary reactions, extracellular space, leaves the system: D-Ornithine; Ornithine; Orotate; Oxalate; 2-Oxoarginine; P-methyltoluene; Phenylacetic acid; Phenylacetaldehyde; Pb2; Phenylethyl alcohol; Phenethylamine; Pentanesulfonate; D-phenylalanine; L-Phenylalanine; 10 Phenyldecanoic acid; 7 Phenylheptanoic acid; 6 Phenylhexanoic acid; Protoheme; 9 Phenylnonanoic acid; 8 Phenyloctanoic acid; 5 phenylvaleric acid; Phenylpyruvate; (R)-Pantothenate; Propionate (n-C3:0); Diphosphate; Beta 1 4 glycosidic 1 beta D mannuronic 4L guluronic acid; Beta 1 4 glycosidic 2 beta D mannuronic 3L guluronic acid; Beta 1 4 glycosidic 3 beta D mannuronic 2L guluronic acid; Beta 1 4 glycosidic 4 beta D mannuronic 1L guluronic acid; Prealginate KT2440 beta 1 4 linked copolymers of bL guluronic acid 5 units; D-Proline; L-Proline; L-Prolinylglycine; Pentanoate; Putrescine; Petroselaidic acid; Pyridoxamine; Pyoverdine; Pyoverdine P putida specific; Quinate; D-Ribose; Antimonite; D-Serine; L-Serine; Siroheme; Shikimate; Sulfur dioxide; Sulfite; Spermidine; Succinate; Sulfoacetate; Triacylglycerol hexadecanoate; Triacylglycerol octadecanoate; Triacylglycerol nC181d9; Triacylglycerol nC182d9d12; Taurine; Thiocyanate; L-Threonine; Thymine; Trimmer of D mannuronate; 2 4 6 Trinitrotoluene; Toluene; L-Tryptophan; Thiosulfate; Tetradecanoate (n-C14:0); Tetradecenoate (n-C14:1); Tetracycline; D Tyrosine; L-Tyrosine; Uracil; Urea; Uridine; Vaccenic acid; D Valine; L-Valine; Vanillin; Vanillate; Xanthine; 4 Hydroxypentanoate; 4 Oxopentanoate; 3-Oxoadipate; 4-Aminobutanoate; 4-Hydroxybenzoate; Cis 4 Hydroxy D proline; Trans 4 Hydroxy L proline; 5-Aminopentanoate; 5-Methylcytosine; 5-Oxoproline; 6 acetylthiohexanoic acid; 6-Hydroxynicotinate; D-Methionine; L-alanine-L-glutamate; N-Carbamoylputrescine; 3 Hydroxy 4Z decenic acid; 3 Hydroxy 4 acetylthiobutanoic acid; 3 Hydroxy 6acetylthiohexanoic acid; 3 hydroxy cis myristol 7 en; 3 hydroxydecanoic acid; 3 Hydroxydodecanoic 5 en acid; 3 Hydroxydodecanoic 6 en acid; 3 Hydroxydodecanoic acid; 3 Hydroxyhexadecanoic acid; 3 hydroxyheptanoic acid; 3 hydroxyhexanoic acid; 3 hydroxynonanoic acid; 3 hydroxyoctanoic acid; 3 Hydroxyphenylbutanoic acid; 3 Hydroxy 10 phenyldecanoic acid; 3 Hydroxy 7 phenylheptanoic acid; 3 Hydroxy 6 phenylhexanoic acid; 3 Hydroxy 9 phenylnonanoic acid; 3 Hydroxy 8 phenyloctanoic acid; 3 Hydroxy 5 phenylpentanoic acic; 3 Hydroxypentanoic acid; 3 hydroxy 5Z 8Z tetradecedienic acid; 3 hydroxy 5Z tetradecenic acid; 3 Hydroxytetradecanoic acid; Trans 4 Hydroxycinnamate; Acetate; Acetoacetate; Acetaldehyde; O-Acetyl-L-serine; R Acetoin; Adenine; Adenosine; Adenosylcobalamin; Silver; Agmatine; 2-Oxoglutarate; Beta-Alanine; D-Alanine; D-Alanyl-D-alanine; L alaninylhistidine; L alaninylleucine; L alaninylthreonine; L alaninyltryptophan; Alginate 1 units of acetylated D mannuronate and 4 units ofL guluronate; Alginate 2 units of acetylated D mannuronate and 3 units ofL guluronate; Alginate 3 units of acetylated D mannuronate and 2 units ofL guluronate; Alginate 4 units of acetylated D mannuronate and one unit ofL guluronate; Alginate 5 units of D mannuronate completelly acetylated; Allantoin; Ampicillin; Aerobactin minus Fe3; Aerobactin; D-Arginine; L-Arginine; D Asparagine; L-Asparagine; Arsenate.

Boundary reactions, extracellular space, leaves the system: Beta alanylL alanine; Beta alanyl beta alanine; Beta alanylL glycine; Beta alanylL leucine; Beta Alaninamide; (R)-3-Hydroxybutanoate; Biliverdin cytosol.

Boundary reactions, extracellular space, both ways: Calcium; Chloride; CO2; Co2+; Copper; Fe2+; H2O; H+; Bicarbonate; Potassium; Magnesium; Manganese; Molybdate; Sodium; Ammonium; Nickel; Phosphate; Selenate; Sulfate; Tungstate; Zinc; N Acetylmethionine sulfoximine; N Acetylphosphinothricin; 2 Decanone; 3 Decanone; 4 Decanone; Methionine sulfoximine; 2 Nonanone; L Phosphinothricin; 2 Undecanone; Ethylene glycole.

Boundary reactions, extracellular space, closed by default: D-Glucose.

Boundary reactions, extracellular space, enters the system: O2.

Boundary reactions, cytosol, enters the system: Ethylene glycol.

Boundary reactions, cytosol, closed by default: Butane-1,4-diol; Terephthalic acid; adipic acid.

Boundary reactions, cytosol, leaves the system: (R)-3-Hydroxybutanoate.